Purine metabolism in Yarrowia lipolytica
Subsystem of Genome-scale model of Yarrowia lipolytica W29 (yhong075-sketch/iyali26_gem), a genome-scale metabolic model of Yarrowia lipolytica. It holds 86 reactions and 58 genes.

1. 3',5'-cyclic-nucleotide phosphodiesterase (R30), EC 3.1.4.17, 3.1.4.35
   H2O + 3',5'-cyclic dAMP → dAMP  (cytoplasm)
   Genes: COBRAProtein38

2. 5'-nucleotidase (dAMP) (R980), EC 3.1.3.5, 3.1.3.2, 3.1.3.31, 3.1.3.89
   H2O + dAMP → phosphate + 2'-deoxyadenosine  (cytoplasm)
   Genes: COBRAProtein871 or YALI1_C27229g

3. purine-nucleoside phosphorylase (deoxyadenosine) (R678), EC 2.4.2.1
   phosphate + 2'-deoxyadenosine ⇌ adenine + 2-deoxy-D-ribofuranose 1-phosphate  (cytoplasm)
   Genes: YALI1_F37714g

4. adenine phosphoribosyltransferase (R114), EC 2.4.2.7
   adenine + PRPP + 5 H+_p+1 → AMP + diphosphate  (cytoplasm)
   Genes: COBRAProtein102

5. purine-nucleoside phosphorylase (adenosine) (R676), EC 2.4.2.1
   phosphate + adenosine ⇌ adenine + alpha-D-ribose 1-phosphate  (cytoplasm)
   Genes: YALI1_F37714g

6. phosphopentomutase (R649), EC 5.4.2.2
   alpha-D-ribose 1-phosphate ⇌ ribose-5-phosphate  (cytoplasm)
   Genes: YALI1_E02832g or YALI1_E02616g

7. phosphoribosylpyrophosphate synthetase (R658), EC 2.7.6.1
   ATP + ribose-5-phosphate → 5 H+_p+1 + AMP + PRPP  (cytoplasm)
   Genes: (YALI1_B01428g and COBRAProtein579) or (YALI1_B01428g and YALI1_F32363g)

8. 5'-phosphoribosylformyl glycinamidine synthetase (R59), EC 6.3.5.3
   H2O + L-glutamine + ATP + 5'-phosphoribosyl-N-formylglycineamide + H+_p+1 → phosphate + L-glutamate + ADP + 5'-phosphoribosyl-N-formylglycineamidine  (cytoplasm)
   Genes: YALI1_F37559g

9. phopshoribosylaminoimidazole synthetase (R628), EC 6.3.3.1, 6.3.4.13
   ATP + 5'-phosphoribosyl-N-formylglycineamidine → phosphate + ADP + 5'-phosphoribosyl-5-aminoimidazole  (cytoplasm)
   Genes: COBRAProtein556

10. phosphoribosylaminoimidazole-carboxylase (R653), EC 4.1.1.21
   H2O + carbon dioxide + ATP + 5'-phosphoribosyl-5-aminoimidazole → 2 H+_p+1 + phosphate + ADP + phosphoribosyl-carboxy-aminoimidazole  (cytoplasm)
   Genes: YALI1_B30090g

11. adenosylmethionine-8-amino-7-oxononanoate transaminase (R119), EC 2.6.1.62
   8-amino-7-oxononanoate + S-adenosyl-L-methionine ⇌ 7,8-diaminononanoate + S-adenosyl-4-methylthio-2-oxobutanoate + H+_p+1  (cytoplasm)
   Genes: YALI1_E25585g or COBRAProtein108 or YALI1_C07360g

12. adenylosuccinate lyase (AICAR) (R124), EC 4.3.2.2
   5'-phosphoribosyl-4-(N-succinocarboxamide)-5-aminoimidazole + 2 H+_p+1 → AICAR + fumarate  (cytoplasm)
   Genes: YALI1_B22614g

13. phosphoribosylaminoimidazolecarboxamide formyltransferase (R654), EC 2.1.2.3
   AICAR + 10-formyl-THF + 2 H+_p+1 ⇌ THF + phosphoribosyl-formamido-carboxamide  (cytoplasm)
   Genes: YALI1_D32209g

14. inosine monophosphate cyclohydrolase (R421), EC 3.5.4.10
   phosphoribosyl-formamido-carboxamide + 2 H+_p+1 ⇌ H2O + IMP  (cytoplasm)
   Genes: YALI1_D32209g

15. 5'-nucleotidase (IMP) (R57), EC 3.1.3.5, 3.1.3.99
   H2O + IMP → phosphate + inosine  (cytoplasm)
   Genes: COBRAProtein58

16. inosine phosphorylase (R683), EC 2.4.2.1
   phosphate + inosine ⇌ hypoxanthine + alpha-D-ribose 1-phosphate  (cytoplasm)
   Genes: YALI1_F37714g

17. hypoxanthine phosphoribosyltransferase (Hypoxanthine) (R414), EC 2.4.2.8
   PRPP + hypoxanthine + 5 H+_p+1 → IMP + diphosphate  (cytoplasm)
   Genes: YALI1_E19958g

18. adenylosuccinate synthase (R126), EC 6.3.4.4
   IMP + GTP + L-aspartate → 4 H+_p+1 + phosphate + adenylo-succinate + GDP  (cytoplasm)
   Genes: COBRAProtein115

19. adenylosuccinate lyase (R125), EC 4.3.2.2
   adenylo-succinate + 4 H+_p+1 ⇌ AMP + fumarate  (cytoplasm)
   Genes: YALI1_B22614g

20. Ap4A hydrolase (R149), EC 3.6.1.41
   H2O + P(1),P(4)-bis(5'-adenosyl) tetraphosphate + 4 H+_p+1 ⇌ 2 ADP  (cytoplasm)
   Genes: COBRAProtein172

21. ATP adenylyltransferase (R168)
   H+_p+1 + ADP + GTP → phosphate + P1-(5'-adenosyl),P4-(5'-guanosyl) tetraphosphate  (cytoplasm)
   Genes: YALI1_F37916g

22. glycinamide ribotide transformylase (R355), EC 2.1.2.2
   10-formyl-THF + 5-phospho-ribosyl-glycineamide + H+_p+1 → 5'-phosphoribosyl-N-formylglycineamide + THF  (cytoplasm)
   Genes: YALI1_D03865g

23. GMP synthase (R369), EC 6.3.5.2
   H2O + L-glutamine + ATP + xanthosine-5-phosphate + 2 H+_p+1 → L-glutamate + AMP + GMP + diphosphate  (cytoplasm)
   Genes: COBRAProtein396

24. guanylate kinase (R381), EC 2.7.4.8
   GMP + ATP ⇌ ADP + GDP  (cytoplasm)
   Genes: YALI1_C23511g

25. guanylate kinase (GMP:dATP) (R382), EC 2.7.4.8
   GMP + dATP ⇌ GDP + dADP  (cytoplasm)
   Genes: YALI1_C23511g

26. nucleoside diphosphate kinase (R590), EC 2.7.4.6
   ATP + dADP ⇌ ADP + dATP  (cytoplasm)
   Genes: YALI1_F12874g

27. deoxyadenylate kinase (R1085), EC 2.7.4.3, 2.7.4.13, 2.7.4.4, 2.7.4.11
   dAMP + ATP ⇌ ADP + dADP  (cytoplasm)
   Genes: YALI1_F12969g or YALI1_B29895g

28. 5'-nucleotidase (GMP) (R985), EC 3.1.3.5, 3.1.3.-, 3.1.3.2
   H2O + GMP → phosphate + guanosine  (cytoplasm)
   Genes: COBRAProtein871 or YALI1_C27229g

29. gnnuc (R370), EC 3.2.2.1, 3.2.2.8
   guanosine + H2O → D-ribose + guanine  (cytoplasm)
   Genes: YALI1_F05220g

30. guanine deaminase (R379), EC 3.5.4.3
   H2O + guanine → ammonium + 9H-xanthine  (cytoplasm)
   Genes: COBRAProtein408

31. purine-nucleoside phosphorylase (xanthosine) (R684), EC 2.4.2.1
   phosphate + xanthosine ⇌ 9H-xanthine + alpha-D-ribose 1-phosphate  (cytoplasm)
   Genes: YALI1_F37714g

32. xanthine phosphoribosyltransferase (R800), EC 2.4.2.8, 2.4.2.22
   PRPP + 9H-xanthine + 3 H+_p+1 → diphosphate + xanthosine-5-phosphate  (cytoplasm)
   Genes: YALI1_E19958g

33. 5'-nucleotidase (XMP) (R986), EC 3.1.3.5
   H2O + xanthosine-5-phosphate + 2 H+_p+1 → phosphate + xanthosine  (cytoplasm)
   Genes: COBRAProtein871 or YALI1_C27229g

34. xanthine dehydrogenase (R1953), EC 1.17.1.4, 1.1.1.204
   H2O + NAD + 9H-xanthine → NADH + urate  (cytoplasm)
   Genes: COBRAProtein973

35. urate oxidase (R1954), EC 1.7.3.3
   H2O + oxygen + urate → hydrogen peroxide + 5-hydroxyisourate  (cytoplasm)
   Genes: YALI1_F12895g

36. hydroxyisourate hydrolase (R1955), EC 3.5.2.17
   H2O + 5-hydroxyisourate → OHCU  (cytoplasm)
   Genes: YALI1_F29836g

37. OHCU decarboxylase (R1956), EC 4.1.1.97, 4.1.1.-
   OHCU ⇌ carbon dioxide + allantoin  (cytoplasm)
   Genes: COBRAProtein976

38. allantoinase (R139), EC 3.5.2.5
   H2O + allantoin ⇌ allantoate  (cytoplasm)
   Genes: YALI1_F30479g

39. allantoate amidinohydrolase (R138), EC 3.5.3.4
   H2O + allantoate ⇌ urea + ureidoglycolic acid  (cytoplasm)
   Genes: YALI1_D22906g

40. ureidoglycolate hydrolase (R785), EC 3.5.3.19, 4.3.2.3
   ureidoglycolic acid → glyoxylate + urea  (cytoplasm)
   Genes: YALI1_F09856g

41. guanosine phosphorylase (R681), EC 2.4.2.1
   phosphate + guanosine ⇌ guanine + alpha-D-ribose 1-phosphate  (cytoplasm)
   Genes: YALI1_F37714g

42. guanine phosphoribosyltransferase (R380), EC 2.4.2.7, 2.4.2.-, 2.4.2.8, 2.4.2.22
   PRPP + guanine + 5 H+_p+1 → GMP + diphosphate  (cytoplasm)
   Genes: YALI1_E19958g

43. purine-nucleoside phosphorylase (deoxyguanosine) (R679), EC 2.4.2.1
   phosphate + 2'-deoxyguanosine ⇌ 2-deoxy-D-ribofuranose 1-phosphate + guanine  (cytoplasm)
   Genes: YALI1_F37714g

44. purine-nucleoside phosphorylase (deoxyinosine) (R680), EC 2.4.2.1
   phosphate + 2'-deoxyinosine ⇌ 2-deoxy-D-ribofuranose 1-phosphate + hypoxanthine  (cytoplasm)
   Genes: YALI1_F37714g

45. nucleoside diphosphate kinase (R596), EC 2.7.4.6
   ATP + dIDP ⇌ ADP + dITP + H+_p+1  (cytoplasm)
   Genes: YALI1_F12874g

46. phosphoribosyl amino imidazolesuccinocarbozamide synthetase (R650)
   ATP + L-aspartate + phosphoribosyl-carboxy-aminoimidazole ⇌ H+_p+1 + phosphate + ADP + 5'-phosphoribosyl-4-(N-succinocarboxamide)-5-aminoimidazole  (cytoplasm)
   Genes: COBRAProtein574

47. phosphoribosylpyrophosphate amidotransferase (R657), EC 2.4.2.14
   H2O + L-glutamine + PRPP + 4 H+_p+1 → L-glutamate + diphosphate + 5-phosphoribosylamine  (cytoplasm)
   Genes: YALI1_B20153g

48. phosphoribosylglycinamidine synthetase (R656), EC 6.3.4.13, 6.3.3.1
   ATP + L-glycine + 5-phosphoribosylamine → phosphate + ADP + 5-phospho-ribosyl-glycineamide  (cytoplasm)
   Genes: COBRAProtein556

49. glycinamide ribonucleotide transformylase (R1892), EC 2.1.2.-, 4.1.1.21
   formate + ATP + 5-phospho-ribosyl-glycineamide → phosphate + ADP + 5'-phosphoribosyl-N-formylglycineamide + H+_p+1  (cytoplasm)
   Genes: YALI1_B30090g

50. ADP-ribose ribophosphohydrolase (R1912), EC 3.6.1.13, 3.6.1.-, 3.6.1.21, 3.6.1.53
   H2O + ADP-ribose + 2 H+_p+1 → AMP + ribose-5-phosphate  (cytoplasm)
   Genes: YALI1_F33579g

51. 2'-Deoxyinosine-5'-triphosphate pyrophosphohydrolase (R1952), EC 3.6.1.19, 3.6.1.66
   H2O + dITP → H+_p+1 + diphosphate + 2'-deoxyinosine-5-phosphate  (cytoplasm)
   Genes: COBRAProtein966

52. IMP dehydrogenase (R417), EC 1.1.1.205
   H2O + IMP + NAD → 2 H+_p+1 + NADH + xanthosine-5-phosphate  (cytoplasm)
   Genes: YALI1_D27148g

53. 3',5'-cyclic-nucleotide phosphodiesterase (R31), EC 3.1.4.17, 3.1.4.35
   H2O + 3',5'-cyclic IMP → IMP  (cytoplasm)
   Genes: COBRAProtein38

54. 3',5'-cyclic-nucleotide phosphodiesterase (R33), EC 3.1.4.17, 3.1.4.35
   H2O + 3',5'-cyclic CMP → CMP  (cytoplasm)
   Genes: COBRAProtein38

55. adenosine monophosphate deaminase (R116), EC 3.5.4.6, 3.5.4.17
   H2O + AMP → ammonium + IMP  (cytoplasm)
   Genes: COBRAProtein104

56. adenylate cyclase (R120), EC 4.6.1.1
   ATP → 3',5'-cyclic AMP + diphosphate  (cytoplasm)
   Genes: YALI1_B24424g

57. 3',5'-cyclic-nucleotide phosphodiesterase (R29), EC 3.1.4.17, 3.1.4.35
   H2O + 3',5'-cyclic AMP → AMP  (cytoplasm)
   Genes: YALI1_E38561g or COBRAProtein38

58. adenylate kinase (R121), EC 2.7.4.3
   AMP + ATP ⇌ 2 ADP  (cytoplasm)
   Genes: COBRAProtein112 or YALI1_B29895g

59. adenylate kinase (R122), EC 2.7.4.10
   ATP + AMP ⇌ 2 ADP  (mitochondria)
   Genes: YALI1_F33951g

60. adenylate kinase (GTP) (R123), EC 2.7.4.10
   AMP + GTP ⇌ ADP + GDP  (mitochondria)
   Genes: YALI1_F33951g

61. ATP adenylyltransferase (R167), EC 2.7.7.53
   ATP + ADP → 4 H+_p+1 + phosphate + P(1),P(4)-bis(5'-adenosyl) tetraphosphate  (cytoplasm)
   Genes: YALI1_F37916g

62. ATP adenylyltransferase (R169), EC 2.7.7.53
   GTP + GDP → 4 H+_p+1 + phosphate + P(1),P(4)-bis(5'-guanosyl) tetraphosphate  (cytoplasm)
   Genes: YALI1_F37916g

63. NAD nucleosidase nuclear (R567), EC 3.2.2.5
   H2O + NAD → 2 H+_p+1 + ADP-ribose + nicotinamide  (nucleus)
   Genes: YALI1_D26320g or YALI1_D02416g or YALI1_F15334g

64. nucleoside diphosphatase (R583), EC 3.6.1.5
   H2O + ADP → phosphate + AMP  (cytoplasm)
   Genes: YALI1_C27061g

65. nucleoside diphosphatase (R584), EC 3.6.1.5, 3.6.1.42, 3.6.1.6
   H2O + GDP → phosphate + GMP  (cytoplasm)
   Genes: YALI1_C27061g or YALI1_A01198g

66. nucleoside diphosphate kinase (R594), EC 2.7.4.6
   ATP + GDP ⇌ ADP + GTP  (cytoplasm)
   Genes: YALI1_F12874g

67. nucleoside triphosphatase (R598), EC 3.6.1.5
   H2O + GTP → phosphate + GDP  (cytoplasm)
   Genes: YALI1_C27061g

68. purine-nucleoside phosphorylase (adenosine) (R677), EC 2.4.2.1
   phosphate + adenosine ⇌ adenine + alpha-D-ribose 1-phosphate  (mitochondria)
   Genes: YALI1_F37714g

69. guanosine phosphorylase (R682), EC 2.4.2.1
   phosphate + guanosine ⇌ alpha-D-ribose 1-phosphate + guanine  (mitochondria)
   Genes: YALI1_F37714g

70. ribonucleoside-triphosphate reductase (ATP) (R702), EC 1.17.4.2
   ATP + TRX1 → H2O + dATP + TRX1-disulphide  (cytoplasm)
   Genes: YALI1_F02309g

71. ribonucleoside-triphosphate reductase (GTP) (R704), EC 1.17.4.2
   GTP + TRX1 → H2O + TRX1-disulphide + dGTP  (cytoplasm)
   Genes: YALI1_F02309g

72. nucleoside diphosphate kinase (R592), EC 2.7.4.6
   ATP + dGDP ⇌ ADP + dGTP  (cytoplasm)
   Genes: YALI1_F12874g

73. 2'-Deoxyguanosine 5'-triphosphate diphosphohydrolase (R1945), EC 3.6.1.19, 3.6.1.66
   H2O + dGTP → diphosphate + dGMP  (cytoplasm)
   Genes: COBRAProtein966

74. deoxyguanylate kinase (dGMP:ATP) (R261), EC 2.7.4.8
   ATP + dGMP ⇌ ADP + dGDP  (cytoplasm)
   Genes: YALI1_C23511g

75. 5'-nucleotidase (dGMP) (R982), EC 3.1.3.5, 3.1.3.2, 3.1.3.31, 3.1.3.89
   H2O + dGMP → phosphate + 2'-deoxyguanosine  (cytoplasm)
   Genes: COBRAProtein871 or YALI1_C27229g

76. ribonucleotide reductase (R706), EC 1.17.4.1
   ADP + TRX1 → H2O + dADP + TRX1-disulphide  (cytoplasm)
   Genes: YALI1_D04261g or YALI1_F39330g or YALI1_B05072g

77. ribonucleotide reductase (R710), EC 1.17.4.1
   GDP + TRX1 → H2O + dGDP + TRX1-disulphide  (cytoplasm)
   Genes: YALI1_D04261g or YALI1_F39330g or YALI1_B05072g

78. 5'-nucleotidase (AMP) (R979), EC 3.1.3.5, 3.1.3.-, 3.1.3.1, 3.1.3.2
   H2O + AMP → phosphate + adenosine  (cytoplasm)
   Genes: COBRAProtein871 or YALI1_C27229g

79. adenosine kinase (R115), EC 2.7.1.20
   ATP + adenosine → AMP + ADP  (cytoplasm)
   Genes: YALI1_F30754g

80. GTP diphosphohydrolase (diphosphate-forming); (R1934), EC 3.6.1.19, 3.6.1.66
   H2O + GTP → GMP + diphosphate  (cytoplasm)
   Genes: COBRAProtein966

81. GTP diphosphate-lyase (cyclizing; 3',5'-cyclic-GMP-forming) (R1935), EC 4.6.1.1
   GTP → 3',5'-cyclic GMP + diphosphate  (cytoplasm)
   Genes: YALI1_B24424g

82. 3',5'-cyclic-nucleotide phosphodiesterase (R32), EC 3.1.4.17, 3.1.4.35
   H2O + 3',5'-cyclic GMP → GMP  (cytoplasm)
   Genes: COBRAProtein38

83. nucleoside diphosphatase (R588), EC 3.6.1.5
   H2O + IDP → phosphate + IMP  (cytoplasm)
   Genes: YALI1_C27061g

84. nucleoside diphosphate kinase (R595), EC 2.7.4.6
   ATP + IDP ⇌ ADP + ITP  (cytoplasm)
   Genes: YALI1_F12874g

85. nucleoside triphosphatase (R601), EC 3.6.1.5
   H2O + ITP → phosphate + IDP  (cytoplasm)
   Genes: YALI1_C27061g

86. Inosine 5'-triphosphate pyrophosphohydrolase (R1944), EC 3.6.1.19, 3.6.1.66
   H2O + ITP → IMP + diphosphate  (cytoplasm)
   Genes: COBRAProtein966